Reactions with no subsystem in an organism or community that the file does not name
Subsystem of bin.9.permissive (franciscozorrilla/metaGEM), a genome-scale metabolic model of an organism or community that the file does not name. It holds 10 reactions and 9 genes.

reaction | equation | compartment | EC | gene rule | PMID
ALCD2yi: Alcohol dehydrogenase (ethanol, NADP) | Acetaldehyde + H+ + NADPH -> Ethanol + NADP+ | cytosol | 1.1.1.71 | NODE_3_length_9013_cov_2_501116 | -
DAPNH4T: LL-diaminopimelate aminotransferase | LL-2,6-Diaminoheptanedioate + 2-Oxoglutarate -> L-Glutamate + H+ + H2O + 2,3,4,5-Tetrahydrodipicolinate | cytosol | 2.6.1.83 | NODE_260_length_1837_cov_2_048260 | -
Growth: Biomass reaction | 0.000215957 10-Formyltetrahydrofolate + 0.497466 L-Alanine + 0.000215957 S-Adenosyl-L-methionine + 0.286451 L-Arginine + 0.233442 L-Asparagine + 0.233442 L-Aspartate + 52.4155 ATP + 0.00504062 Calcium + 0.00504062 Chloride + 0.000557809 CoA + 9.68419e-05 Co2+ + 0.129292 CTP + 0.000686609 Cu2+ + 0.0886878 L-Cysteine + 0.0253397 DATP + 0.0261638 DCTP + 0.0261638 DGTP + 0.0253397 DTTP + 0.000215957 FAD + 0.00650293 Fe2+ + 0.00756142 Fe3+ + 0.254849 L-Glutamine + 0.254849 L-Glutamate + 0.59329 Glycine + 0.208303 GTP + 47.0666 H2O + 0.0917461 L-Histidine + 0.281354 L-Isoleucine + 0.189029 Potassium + 0.436303 L-Leucine + 0.332324 L-Lysine + 0.148832 L-Methionine + 0.00840103 Magnesium + 0.000215957 5,10-Methylenetetrahydrofolate + 0.000669178 Mn2+ + 9.68419e-05 Menaquinol 8 + 0.00177318 NAD+ + 0.000432883 NADP+ + 0.179414 L-Phenylalanine + 0.214074 L-Proline + 0.000215957 Pyridoxal 5'-phosphate + 0.000215957 Riboflavin + 0.208977 L-Serine + 0.004201 Sulfate + 0.000215957 5,6,7,8-Tetrahydrofolate + 0.000215957 Thiamine diphosphate + 0.245675 L-Threonine + 0.0550478 L-Tryptophan + 0.133541 L-Tyrosine + 0.0968419 Undecaprenyl-diphospho-N-acetylmuramoyl-(N-acetylglucosamine)-L-ala-D-glu-meso-2,6-diaminopimeloyl-D-ala-D-ala + 0.139553 UTP + 0.409798 L-Valine + 0.000330231 Zinc -> 52.2462 ADP + 52.2462 H+ + 52.242 Phosphate + 0.749462 Diphosphate | cytosol | - | - | -
HMGCOASi: Hydroxymethylglutaryl CoA synthase (ir) | Acetoacetyl-CoA + Acetyl-CoA + H2O -> CoA + H+ + Hydroxymethylglutaryl CoA C27H39N7O20P3S | cytosol | 2.3.3.10 | NODE_451_length_1008_cov_2_456453 | -
HMGCOARi: Hydroxymethylglutaryl CoA reductase (ir) | 2 H+ + 2 NADPH + Hydroxymethylglutaryl CoA C27H39N7O20P3S -> CoA + 2 NADP+ + R Mevalonate | cytosol | 1.1.1.34 | NODE_22_length_5720_cov_2_763283 | -
KARA1i: Acetohydroxy acid isomeroreductase | (S)-2-Acetolactate + H+ + NADPH -> (R)-2,3-Dihydroxy-3-methylbutanoate + NADP+ | cytosol | 1.1.1.86 | NODE_23_length_5643_cov_3_206335 | -
PGM_1: Phosphoglycerate mutase | 3-Phospho-D-glycerate <-> D-Glycerate 2-phosphate | cytosol | 5.4.2.12 | - | -
CODH4_1: Carbon monoxide dehydrogenase / acetyl-CoA synthase 2 | H2O + Carbon monoxide + Ferredoxin (oxidized form 4:2) -> CO2 + 2 H+ + Ferredoxin (reduced form 4:2) | cytosol | - | NODE_336_length_1460_cov_2_834164 | -
FRNDPR2r_1: Ferredoxin : nadp reductase | H+ + NADH + 2 NADP+ + Ferredoxin (reduced form 4:2) -> NAD+ + 2 NADPH + Ferredoxin (oxidized form 4:2) | cytosol | - | NODE_339_length_1454_cov_3_493924 | -
NIT1b_1: Nitrogenase | 16 ATP + 16 H2O + 4 Ferredoxin (reduced form 4:2) + Nitrogen -> 16 ADP + 6 H+ + H2 + 2 Ammonium + 16 Phosphate + 4 Ferredoxin (oxidized form 4:2) | cytosol | - | NODE_204_length_2227_cov_2_779926 and NODE_510_length_672_cov_2_534846 | -